One subsystem of SRR9220676.asm1 (Gibbons-Lab/2021_microbiome_course_data), a genome-scale metabolic model of an organism or community that the file does not name: 10 reactions and 13 genes.
The model file names no subsystems; reactions are grouped by the subsystem or pathway that their identifiers have in BiGG, VMH, KEGG or MetaCyc, so a group may be only a fragment of its pathway.

- Fumarate + Menaquinol 8 → Menaquinone 8 + Succinate in the cytosol. Fumarate reductase, encoded by k141_87_135. Rhea 29215, 29216; MetaNetX MNXR99637.
- 2-Demethylmenaquinol 8 + Fumarate → 2-Demethylmenaquinone 8 + Succinate in the cytosol. Fumarate reductase (EC 1.3.99.1), encoded by k141_87_135. MetaNetX MNXR99639.
- Fumarate + H2O ⇌ L-Malate in the cytosol. Fumarase (EC 4.2.1.2), encoded by k141_84_47 or (k141_84_46 and k141_84_47). Rhea 12460, 12461; KEGG R01082; MetaNetX MNXR99705.
- Citrate ⇌ Isocitrate in the cytosol. Aconitate hydratase (EC 4.2.1.3), encoded by k141_122_55 or k141_122_56 or k141_122_57 or (k141_122_55 and k141_122_58). Rhea 10336, 10337; KEGG R01324; MetaNetX MNXR95384.
- Cis-Aconitate + H2O ⇌ Isocitrate in the cytosol. Aconitase (half-reaction B, Isocitrate hydro-lyase) (EC 4.2.1.3), encoded by k141_122_55 or k141_122_56 or k141_122_57 or k141_122_58. Rhea 22144, 22145; KEGG R01900; MetaNetX MNXR95387.
- Isocitrate + NADP+ ⇌ 2-Oxoglutarate + CO2 + NADPH in the cytosol. Isocitrate dehydrogenase (NADP) (EC 1.1.1.42), encoded by k141_123_547. Rhea 19629, 19630; KEGG R00267; MetaNetX MNXR100781.
- 2-Oxoglutarate + CoA + NAD+ → CO2 + NADH + Succinyl-CoA in the cytosol. 2-Oxogluterate dehydrogenase (EC 1.2.1.52, 1.2.4.2, 1.8.1.4, 2.3.1.61), encoded by k141_123_299 or k141_140_13 or (k141_123_299 and k141_140_13). Rhea 27786, 27787; KEGG R08549; MetaNetX MNXR95655.
- Citrate ⇌ Cis-Aconitate + H2O in the cytosol. Aconitase (half-reaction A, Citrate hydro-lyase) (EC 4.2.1.3), encoded by k141_122_55 or k141_122_56 or k141_122_57 or k141_122_58. Rhea 10228, 10229; KEGG R01325; MetaNetX MNXR95386.
- Citrate → Acetate + Oxaloacetate in the cytosol. Citrate lyase (EC 4.1.3.6), encoded by k141_51_28. Rhea 10760, 10761; KEGG R00362; MetaNetX MNXR96731.
- Acetyl-CoA + H2O + Oxaloacetate → Citrate + CoA + H+ in the cytosol. Citrate synthase (EC 2.3.3.1, 2.3.3.16, 2.3.3.3), encoded by k141_105_54 or k141_123_175. Rhea 16845, 16846; KEGG R00351; MetaNetX MNXR96920.

Genes: k141_122_55, k141_122_56, k141_122_57, k141_122_58, k141_123_299, k141_140_13, k141_51_28, k141_105_54, k141_123_175, k141_87_135, k141_84_47, k141_84_46, k141_123_547

Subsystem: Citric Acid Cycle